iYL1228 strain model KP5649: Cysteine Metabolism
Organism: Klebsiella pneumoniae strain KP5649
12 reactions and 22 genes.

- Cys Gly C5H10N2O3S + H2O -> L-Cysteine + Glycine in the cytosol. Alanyl aminopeptidase (cys-gly) (EC 3.4.11.1, 3.4.11.2, 3.4.11.23), encoded by pepA [KPN_04665] or pepB [KPN_02855] or pepN [KPN_00968].
- L-Cysteine + H2O -> Hydrogen sulfide + Ammonium + Pyruvate in the cytosol. Cysteine Desulfhydrase (EC 4.4.1.1, 4.4.1.28, 4.4.1.8), encoded by metC [KPN_03428].
- O-Acetyl-L-serine + Hydrogen sulfide -> Acetate + L-Cysteine + H+ in the cytosol. Cysteine synthase (EC 2.5.1.47, 2.5.1.65), encoded by cysM [KPN_02769] or cysK [KPN_02761] or KPN_00409.
- D-Cysteine + H2O -> Hydrogen sulfide + Ammonium + Pyruvate in the cytosol. D-cysteine desulfhydrase (EC 4.4.1.15), encoded by yedO [KPN_02417].
- 3-Sulfino-L-alanine + 2 H+ -> L-Alanine + Sulfur dioxide in the cytosol. L-cysteine sulfinic acid desulfurase (EC 4.1.1.12, 4.4.1.1), encoded by csdA [KPN_03161].
- Hydrogen cyanide + Mercaptopyruvate -> H+ + Pyruvate + Thiocyanate in the cytosol. 3-mercaptopyruvate sulfurtransferase (EC 2.8.1.2), encoded by sseA [KPN_02851].
- ATP C10H12N5O13P3 + GTP C10H12N5O14P3 + H2O + Sulfate -> Adenosine 5'-phosphosulfate + GDP C10H12N5O11P2 + Phosphate + Diphosphate in the cytosol. Sulfate adenyltransferase (EC 2.7.7.4), encoded by cysN [KPN_03113] and cysD [KPN_03114].
- Adenosine 5'-phosphosulfate + ATP C10H12N5O13P3 -> ADP C10H12N5O10P2 + H+ + 3'-Phosphoadenylyl sulfate in the cytosol. Adenylyl-sulfate kinase (EC 2.7.1.25), encoded by cysC [KPN_03112].
- 3'-Phosphoadenylyl sulfate + Reduced thioredoxin -> 2 H+ + Adenosine 3',5'-bisphosphate + Sulfite + Oxidized thioredoxin in the cytosol. Phosphoadenylyl-sulfate reductase (thioredoxin) (EC 1.8.4.8), encoded by (cysH [KPN_03117] and trxC [KPN_02905]) or (cysH [KPN_03117] and trxA [KPN_04282]).
- 5 H+ + 3 NADPH + Sulfite -> 3 H2O + Hydrogen sulfide + 3 NADP+ in the cytosol. Sulfite reductase (NADPH2) (EC 1.8.1.2), encoded by cysJ [KPN_03119] and cysI [KPN_03118].
- Glutaredoxin (reduced) + 3'-Phosphoadenylyl sulfate -> Glutaredoxin (oxidized) + 2 H+ + Adenosine 3',5'-bisphosphate + Sulfite in the cytosol. Phosphoadenylyl-sulfate reductase (glutaredoxin) (EC 1.8.4.8), encoded by (cysH [KPN_03117] and grxA [KPN_00880]) or (cysH [KPN_03117] and ydhD [KPN_01992]) or cysH [KPN_03117] or (cysH [KPN_03117] and grxC [KPN_03954]).
- Acetyl-CoA + L-Serine <-> O-Acetyl-L-serine + CoA in the cytosol. Serine O-acetyltransferase (EC 2.3.1.30), encoded by cysE [KPN_03951].